Cardiolipin Biosynthesis CL(16:1(9Z)/18:1(9Z)/18:2(9Z,12Z)/16:0) (SMP0210073)

Organism: Homo sapiens
Category: Metabolite Pathway / Metabolic

Summary
Cardiolipin (CL) is an important component of the inner mitochondrial membrane where it constitutes about 20% of the total lipid composition. It is essential for the optimal function of numerous enzymes that are involved in mitochondrial energy metabolism (Wikipedia). Cardiolipin biosynthesis occurs mainly in the mitochondria, but there also exists an alternative synthesis route for CDP-diacylglycerol that takes place in the endoplasmic reticulum. This second route may supplement this pathway. All membrane-localized enzymes are coloured dark green in the image. First, dihydroxyacetone phosphate (or glycerone phosphate) from glycolysis is used by the cytosolic enzyme glycerol-3-phosphate dehydrogenase [NAD(+)] to synthesize sn-glycerol 3-phosphate. Second, the mitochondrial outer membrane enzyme glycerol-3-phosphate acyltransferase esterifies an acyl-group to the sn-1 position of sn-glycerol 3-phosphate to form 1-acyl-sn-glycerol 3-phosphate (lysophosphatidic acid or LPA). Third, the enzyme 1-acyl-sn-glycerol-3-phosphate acyltransferase converts LPA into phosphatidic acid (PA or 1,2-diacyl-sn-glycerol 3-phosphate) by esterifying an acyl-group to the sn-2 position of the glycerol backbone. PA is then transferred to the inner mitochondrial membrane to continue cardiolipin synthesis. Fourth, magnesium-dependent phosphatidate cytidylyltransferase catalyzes the conversion of PA into CDP-diacylglycerol. Fifth, CDP-diacylglycerol--glycerol-3-phosphate 3-phosphatidyltransferase synthesizes phosphatidylglycerophosphate (PGP). Sixth, phosphatidylglycerophosphatase and protein-tyrosine phosphatase dephosphorylates PGP to form phosphatidylglycerol (PG). Last, cardiolipin synthase catalyzes the synthesis of cardiolipin by transferring a phosphatidyl group from a second CDP-diacylglycerol to PG. It requires a divalent metal cation cofactor.

References
PMID 16678169, PMID 21173190, PMID 22409430, PMID 16460752, PMID 24549054, PMID 7772607, PMID 14702039, PMID 17974005